SsalmonicidaATCC50377 (maureencarey/paradigm), a genome-scale metabolic model of an organism or community that the file does not name: subsystems with one or two reactions
The model file names no subsystems; reactions are grouped by the subsystem or pathway that their identifiers have in BiGG, VMH, KEGG or MetaCyc, so a group may be only a fragment of its pathway.

Biomass and maintenance functions
- ATP + H2O => ADP + H+ + Phosphate in the cytoplasm. Nucleoside-triphosphatase (ATP) (EC 3.6.3.3, 3.6.3.38, 3.6.3.28, 3.6.3.21, 3.6.3.32, 3.6.3.34, 3.6.3.31, 3.6.3.20, 3.6.3.47, 3.6.3.41, 3.6.4.3, 3.6.4.7, 3.6.3.51, 3.6.4.1, 3.6.4.11, 3.6.3.6, 3.6.3.26, 3.6.3.7, 3.6.3.4, 3.6.3.49, 3.6.4.6, 3.6.4.9, 3.6.3.11, 3.6.1.3, 3.6.3.22, 3.6.3.5, 3.6.3.29, 3.6.3.18, 3.6.3.42, 3.6.3.17, 3.6.3.44, 3.6.3.19, 3.6.3.2, 3.6.3.25, 3.6.3.14, 3.6.4.8, 3.6.3.43, 3.6.3.30, 3.6.3.23, 3.6.3.8, 3.6.3.37, 3.6.3.15, 3.6.3.48, 3.6.3.36, 3.6.3.12, 3.6.4.4, 3.6.3.27, 3.6.3.24, 3.6.3.52, 3.6.3.1, 3.6.4.5, 3.6.3.54, 3.6.3.39, 3.6.1.8, 3.6.4.13, 3.6.3.10, 3.6.3.16, 3.6.1.15, 3.6.1.5, 3.6.4.2, 3.6.3.33, 3.6.3.50, 3.6.3.35, 3.6.4.12, 3.6.3.9, 3.6.3.40, 3.6.4.10, 3.6.3.53, 3.6.3.46), encoded by SS50377_14414-t26_1-p1 or SS50377_18328-t26_1-p1 or SS50377_17850-t26_1-p1 or SS50377_12986-t26_1-p1 or SS50377_15301-t26_1-p1 or SS50377_13850-t26_1-p1.
- ATP + H2O => ADP + H+ + Phosphate in the cytoplasm. ATP maintenance requirement (EC 3.6.3.3, 3.6.3.38, 3.6.3.28, 3.6.3.21, 3.6.3.32, 3.6.3.34, 3.6.3.31, 3.6.3.20, 3.6.3.47, 3.6.3.41, 3.6.4.3, 3.6.4.7, 3.6.3.51, 3.6.4.1, 3.6.4.11, 3.6.3.6, 3.6.3.26, 3.6.3.7, 3.6.3.4, 3.6.3.49, 3.6.4.6, 3.6.4.9, 3.6.3.11, 3.6.1.3, 3.6.3.22, 3.6.3.5, 3.6.3.29, 3.6.3.18, 3.6.3.42, 3.6.3.17, 3.6.3.44, 3.6.3.19, 3.6.3.2, 3.6.3.25, 3.6.3.14, 3.6.4.8, 3.6.3.43, 3.6.3.30, 3.6.3.23, 3.6.3.8, 3.6.3.37, 3.6.3.15, 3.6.3.48, 3.6.3.36, 3.6.3.12, 3.6.4.4, 3.6.3.27, 3.6.3.24, 3.6.3.52, 3.6.3.1, 3.6.4.5, 3.6.3.54, 3.6.3.39, 3.6.1.8, 3.6.4.13, 3.6.3.10, 3.6.3.16, 3.6.1.15, 3.6.1.5, 3.6.4.2, 3.6.3.33, 3.6.3.50, 3.6.3.35, 3.6.4.12, 3.6.3.9, 3.6.3.40, 3.6.4.10, 3.6.3.53, 3.6.3.46), encoded by SS50377_10413 or SS50377_10573 or SS50377_10580 or SS50377_10813 or SS50377_11419 or SS50377_11567 or SS50377_13947 or SS50377_14356 or SS50377_15332 or SS50377_15469 or SS50377_16002 or SS50377_16133 or SS50377_16312 or SS50377_16543 or SS50377_ja069 or SS50377_17850.

Threonine and Lysine Metabolism
- 2-Oxoglutarate + N-Succinyl-LL-2,6-diaminoheptanedioate => L-Glutamate + N-Succinyl-2-L-amino-6-oxoheptanedioate in the cytoplasm. Succinyldiaminopimelate transaminase (EC 2.6.1.17), encoded by SS50377_10772-t26_1-p1.
- Meso-2,6-Diaminoheptanedioate + H+ => CO2 + L-Lysine in the cytoplasm. Diaminopimelate decarboxylase (EC 4.1.1.20), encoded by SS50377_14207.

Arabinose Metabolism
- D Arabinose + NADP+ => D Arabinono 1 4 lactone + H+ + NADPH in the cytoplasm. D arabinose 1 dehydrogenase  NADP (EC 1.1.1.117), encoded by SS50377_13549-t26_1-p1.
- D Arabinose + NAD+ => D Arabinono 1 4 lactone + H+ + NADH in the cytoplasm. ARAB1D1 (EC 1.1.1.117, 1.1.1.116), encoded by SS50377_13549-t26_1-p1.

Nicotinate and nicotinamide metabolism
- H+ + Nicotinate + 5-Phospho-alpha-D-ribose 1-diphosphate => Nicotinate D-ribonucleotide + Diphosphate in the cytoplasm. NAPRTase (rev) (EC 2.4.2.11), encoded by SS50377_13674-t26_1-p1.

Aminosugar metabolism
- UDP-N-acetyl-D-glucosamine => UDP-N-acetyl-D-galactosamine in the cytoplasm. UDP-N-acetylglucosamine 4-epimerase (EC 5.1.3.2, 5.1.3.7), encoded by (SS50377_17325-t26_1-p1 and SS50377_17325-t26_1-p1) or SS50377_17322-t26_1-p1 or SS50377_17325-t26_1-p1.

Aromatic Compounds Degradation, B Ketoadipate pathway
- Coniferyl aldehyde + H2O + NAD+ => Ferulate + 2 H+ + NADH in the cytoplasm. Coniferyl aldehyde dehydrogenase (EC 1.2.1.68), encoded by SS50377_17068-t26_1-p1.

Lysine metabolism
- 2-Oxoglutarate + D-Lysine => 6-Amino-2-oxohexanoate + D-Glutamate in the cytoplasm. D Lysine2 oxoglutarate aminotransferase, encoded by SS50377_16236-t26_1-p1.
- D-Lysine + Pyruvate => 6-Amino-2-oxohexanoate + D-Alanine in the cytoplasm. D Lysinepyruvate aminotransferase, encoded by SS50377_16236-t26_1-p1.

Vitamins and Cofactor Biosynthesis
- D-4'-Phosphopantothenate + CTP + L-Cysteine => N-((R)-4-Phosphopantothenoyl)-L-cysteine + CDP + H+ + Phosphate in the cytoplasm. Phosphopantothenate-cysteine ligase (EC 6.3.2.5), encoded by SS50377_11314-t26_1-p1 or SS50377_11331-t26_1-p1 or SS50377_15981-t26_1-p1.
- CoA + H2O => 2 H+ + Pantetheine 4'-phosphate + Adenosine 3',5'-bisphosphate in the cytoplasm. Acyl Carrier Protein Synthase (EC 3.6.1.-), encoded by SS50377_10156 or SS50377_10181 or SS50377_10182 or SS50377_10911 or SS50377_11139 or SS50377_11164 or SS50377_11591 or SS50377_12114 or SS50377_13499 or SS50377_13669 or SS50377_13758 or SS50377_13822 or SS50377_14661 or SS50377_15593 or SS50377_15934 or SS50377_17131 or SS50377_17319 or SS50377_17333 or SS50377_17340 or SS50377_17344 or SS50377_17719 or SS50377_17728 or SS50377_17743 or SS50377_ja051 or SS50377_18281 or SS50377_18284 or SS50377_18501 or SS50377_19065 or SS50377_19121.

Glycerolipid Synthesis
- CDP-Diacylglycerol Hp specific + Glycerol 3-phosphate => CMP + H+ + Phosphatidylglycerol phosphate Hp specific in the cytoplasm. PGSA HP (EC 2.7.8.5), encoded by SS50377_15571-t26_1-p1.
- H+ + Phosphatidylserine Hp specific => CO2 + Phosphatidylethanolamine Hp specific in the cytoplasm. PSD HP (EC 4.1.1.65), encoded by SS50377_12786-t26_1-p1.

1 2 Propanediol Catabolism
- H+ + NADH + Propanal => NAD+ + 1-Propanol in the cytoplasm. Alcohol dehydrogenase Propanal (EC 1.1.1.1, 1.1.1.202, 1.1.1.2, 1.1.1.51, 1.1.1.21), encoded by SS50377_14312-t26_1-p1.

Nucleotide sugar metabolism
- H+ + UDP-D-glucuronate => CO2 + UDP-D-xylose in the cytoplasm. UDP-D-glucuronate decarboxylase (EC 4.1.1.35), encoded by SS50377_17322-t26_1-p1.

Galactose metabolism
- Beta D-Galactose => D-Galactose in the cytoplasm. Aldose 1-epimerase (galactose) (EC 5.1.3.3), encoded by SS50377_14390-t26_1-p1.

Nitrite metabolism
- 2 H+ + Hydroxylamine + NADH => H2O + NAD+ + Ammonium in the cytoplasm. Hydroxylamine reductase (EC 1.7.99.1, 1.7.1.10), encoded by SS50377_15959-t26_1-p1 or SS50377_12434.
- Nitrate + Reduced thioredoxin => H2O + Nitrite + Oxidized thioredoxin in the cytoplasm. NTRARz, encoded by SS50377_13435-t26_1-p1.

Cofactor recycling
- Ferricytochrome b5 => Ferrocytochrome b5 in the cytoplasm. Ferrocytochrome b5 recycle, cytosol, encoded by SS50377_16182-t26_1-p1.

Cofactor and Prosthetic Group Metabolism
- Hydrogen peroxide + Reduced thioredoxin => 2 H2O + Oxidized thioredoxin in the cytoplasm. Hydrogen peroxide reductase (thioredoxin) (EC 1.11.1.16, 1.11.1.15), encoded by SS50377_13435-t26_1-p1.

Pentose and glucuronate interconversions
- L-Arabinose + H+ + NADPH => L Arabinitol + NADP+ in the cytoplasm. Arabinose reductase (EC 1.1.1.2, 1.1.1.21), encoded by SS50377_13549-t26_1-p1.
- H2O + UDP-D-glucuronate => D-Glucuronate + H+ + UDP in the cytoplasm. UDP-glucuronate glucuronohydrolase (EC 2.4.1.17), encoded by SS50377_18257.

Riboflavin metabolism
- 2 5 diamino 6 ribitylamino 4 3H pyrimidinone 5 phosphate + H2O + H+ => 5-Amino-6-(5'-phosphoribitylamino)uracil + Ammonium in the cytoplasm. 2 5 diamino 6 ribitylamino 4 3H  pyrimidinone 5  phosphate deaminase, encoded by SS50377_18738-t26_1-p1.

Xylose Metabolism
- H+ + NADPH + D-Xylose => NADP+ + Xylitol in the cytoplasm. Xylose reductase (EC 1.1.1.21, 1.1.1.307), encoded by SS50377_13549-t26_1-p1.

ORN transport
- ATP [cytoplasm] + H2O [cytoplasm] + Ornithine [extracellular] => ADP [cytoplasm] + H+ [cytoplasm] + Ornithine [cytoplasm] + Phosphate [cytoplasm]. Ornithine transport via ABC system (EC 3.6.3.21), encoded by SS50377_11567-t26_1-p1.

Glyoxylate and dicarboxylate metabolism
- 4 Hydroxy 2 oxoglutarate => Glyoxylate + Pyruvate in the cytoplasm. 2-dehydro-3-deoxy-phosphogluconate aldolase (EC 4.1.3.16, 4.1.3.42), encoded by SS50377_12361-t26_1-p1.
- Glyoxylate + H2O + NAD+ => 2 H+ + NADH + Oxalate in the cytoplasm. Glyoxylate oxidase, encoded by SS50377_17068-t26_1-p1.

CoA Biosynthesis
- D-4'-Phosphopantothenate + ATP + L-Cysteine => N-((R)-4-Phosphopantothenoyl)-L-cysteine + AMP + H+ + Diphosphate in the cytoplasm. 4'-Phosphopantothenate:L-cysteine ligase (EC 6.3.2.5), encoded by SS50377_15981-t26_1-p1.

Carbohydrate Metabolism
- Alpha D-glucose => D-Glucose in the cytoplasm. Aldose 1-epimerase (EC 5.1.3.3), encoded by SS50377_14390-t26_1-p1.

Cysteine and methionine metabolism
- O-Acetyl-L-serine + Thiosulfate => Acetate + H+ + S-Sulfo-L-cysteine in the cytoplasm. O3-Acetyl-L-serine acetate-lyase (adding hydrogen sulfide), cytosol (EC 2.5.1.47), encoded by SS50377_14395-t26_1-p1 or SS50377_16792-t26_1-p1.

Nucleotides and nucleic acids
- ATP + Deoxycytidine => ADP + DCMP + H+ in the cytoplasm. Deoxycytidine kinase (EC 2.7.1.145, 2.7.1.74, 2.7.1.213), encoded by SS50377_17730-t26_1-p1 or SS50377_11980 or SS50377_12232 or SS50377_12233 or SS50377_11981.
- H+ + Nebularine + Phosphate => Purine + Alpha-D-Ribose 1-phosphate in the cytoplasm. Purine nucleoside phosphorylase  nebularine (EC 2.4.2.1), encoded by SS50377_17789-t26_1-p1.

Ascorbate and aldarate metabolism
- D Glucurone + 2 H2O + NAD+ => D-Glucarate + 3 H+ + NADH in the cytoplasm. Aldehyde dehydrogenase  D Glucuronolactone  NADH (EC 1.2.1.3), encoded by SS50377_17068-t26_1-p1.

Lipids
- 0.01 CDPdiacylglycerol B subtilis + Glycerol 3-phosphate => CMP + H+ + 0.01 Phosphatidylglycerophosphate B subtilis in the cytoplasm. CDPdiacylglycerolsn glycerol 3 phosphate 3 phosphatidyltransferase, encoded by SS50377_15571-t26_1-p1.

Aminosugars metabolism
- UDP-N-acetyl-D-glucosamine => UDP N acetyl D galactosamine in the cytoplasm. UDP N acetylglucosamine 4 epimerase (EC 5.1.3.2, 5.1.3.7), encoded by SS50377_15347-t26_1-p1.
- Acetyl-CoA + D-Glucosamine 6-phosphate => N-Acetyl-D-glucosamine 6-phosphate + CoA + H+ in the cytoplasm. N acetylglucosamine 6 phosphate synthase (EC 2.3.1.4), encoded by SS50377_12609 or SS50377_14553-t26_1-p1 or SS50377_14549-t26_1-p1.

Glyoxylate Metabolism
- ATP + (R)-Glycerate => 3-Phospho-D-glycerate + ADP + H+ in the cytoplasm. Glycerate kinase (EC 2.7.1.31), encoded by SS50377_14923-t26_1-p1.

Murein Recycling
- L-alanine-L-glutamate + H2O => L-Alanine + L-Glutamate in the cytoplasm. L-alanyl-gamma-L-glutamate peptidase (EC 3.4.13.18), encoded by SS50377_13611-t26_1-p1 or SS50377_15464-t26_1-p1 or SS50377_16941-t26_1-p1.
- N-Acetyl-D-glucosamine + ATP => N-Acetyl-D-glucosamine 6-phosphate + ADP + H+ in the cytoplasm. N-acetylglucosamine kinase (EC 2.7.1.59), encoded by SS50377_13565 or SS50377_17536-t26_1-p1 or SS50377_18546.

TCA cycle
- ATP + Bicarbonate + Pyruvate => ADP + H+ + Oxaloacetate + Phosphate in the cytoplasm. Pyruvate carboxylase (EC 6.4.1.1), encoded by SS50377_12361-t26_1-p1.

Sphingolipid metabolism
- H+ + Palmitoyl-CoA (n-C16:0CoA) + L-Serine => 3 Dehydrosphinganine + CO2 + CoA in the cytoplasm. Serine C palmitoyltransferase (EC 2.3.1.50), encoded by SS50377_14855-t26_1-p1 or SS50377_12195-t26_1-p1.
- H2O + Sphingomyelin (generic) => Choline phosphate + ceramide + H+ in the cytoplasm. Sphingomyelin phosphodiesterase 3, neutral membrane (neutral sphingomyelinase II) (EC 3.1.4.12), no gene assigned.

Tryptophan metabolism
- H2O + Indole 3 acetaldehyde + NAD+ => 2 H+ + Indole 3 acetate + NADH in the cytoplasm. Aldehyde dehydrogenase (indole-3-acetaldehyde, NAD) (EC 1.2.1.3), encoded by SS50377_17068-t26_1-p1.
- 2-Oxoglutarate + L-Tryptophan => L-Glutamate + Indolepyruvate in the cytoplasm. Tryptophan transaminase (EC 2.6.1.27), encoded by SS50377_10772-t26_1-p1 or SS50377_16236-t26_1-p1 or SS50377_17247-t26_1-p1.

beta-Alanine metabolism
- Beta-Aminopropion aldehyde + H2O + NAD+ => Beta-Alanine + 2 H+ + NADH in the cytoplasm. Beta-Aminopropion aldehyde NAD+ oxidoreductase, encoded by SS50377_17068-t26_1-p1.

Glycogen and sucrose metabolism
- H2O + Sucrose 6-phosphate => Phosphate + Sucrose in the cytoplasm. Sucrose-phosphate phosphatase (EC 3.1.3.24), encoded by SS50377_10299-t26_1-p1.

Amino sugar and nucleotide sugar metabolism
- UDP-D-xylose => UDP-L-arabinose in the cytoplasm. UDP-L-arabinose 4-epimerase (EC 5.1.3.5), encoded by SS50377_17325-t26_1-p1.

Biosynthesis of unsaturated fatty acids
- Malonyl CoA + Palmitoyl-CoA (n-C16:0CoA) => 3-Oxooctadecanoyl-CoA + CO2 + CoA in the cytoplasm. 3-oxoacyl-CoA synthase (18:0) (EC 2.3.1.199), encoded by SS50377_18628-t26_1-p1.
- 2 Ferrocytochrome b5 + 2 H+ + O2 + Stearoyl-CoA (n-C18:0CoA) => 2 Ferricytochrome b5 + 2 H2O + (9Z)-octadecenoyl-coa in the cytoplasm. Stearoyl-CoA delta9-desaturase (EC 1.14.19.1), encoded by SS50377_16182-t26_1-p1.

Methane metabolism
- Carbon monoxide + FAD + H2O => CO2 + FADH2 in the cytoplasm. Carbon-monoxide:acceptor oxidoreductase, encoded by SS50377_15959-t26_1-p1 and SS50377_15959-t26_1-p1.

Pyruvate metabolism;Glyoxylate metabolism
- 2 Reduced ferredoxin => 2 Oxidized ferredoxin + Hydrogen + 2 H+ in the cytoplasm. (FeFe)-hydrogenase, cytoplasm (EC 1.12.7.2, 1.12.99.-), encoded by SS50377_12678-t26_1-p1.

Coenzymes and prosthetic groups
- Dethiobiotin + 2 Sulfur => Biotin + Hydrogen sulfide + H+ in the cytoplasm. Biotin synthase (EC 2.8.1.6), encoded by SS50377_14972-t26_1-p1.

Other Amino Acid Metabolism
- Choline + NAD+ => Betaine aldehyde + H+ + NADH in the cytoplasm. Choline dehydrogenase (EC 1.1.1.1), encoded by SS50377_15548-t26_1-p1 or SS50377_16326-t26_1-p1.

Biotin metabolism
- ATP + Biotin + H+ => Biotinyl 5 AMP + Diphosphate in the cytoplasm. Biotin acetyl CoA carboxylase ligase (EC 6.3.4.11, 6.3.4.15, 6.3.4.10, 6.3.4.9, 6.2.1.11), encoded by SS50377_11530-t26_1-p1.

Fatty Acid Degradation
- ATP + CoA + Tetradecanoate (n-C14:0) => AMP + Diphosphate + Tetradecanoyl-CoA (n-C14:0CoA) in the cytoplasm. Fatty acid  CoA ligase  tetradecanoate, encoded by SS50377_17341-t26_1-p1.
- NAD+ + Tetradecanoyl-CoA (n-C14:0CoA) => H+ + NADH + Trans-Tetradec-2-enoyl-CoA in the cytoplasm. Acyl-CoA dehydrogenase (tetradecanoyl-CoA) (EC 1.3.99.3), no gene assigned.

Translation
- 2 H+ + Alpha-D-Ribose 5-phosphate + Uracil => H2O + Pseudouridine 5 phosphate C9H11N2O9P in the cytoplasm. Pseudouridylate synthase, encoded by SS50377_18738-t26_1-p1.

Thiamin Biosynthesis
- L-Cysteine + 1-deoxy-D-xylulose + L-Tyrosine => 4-Hydroxy-benzyl alcohol + 4-Methyl-5-(2-hydroxyethyl)-thiazole + CO2 + H2O + H+ + Ammonium + Pyruvate in the cytoplasm. THZSN, encoded by SS50377_17252-t26_1-p1.

Redox Metabolism
- Formaldehyde + H2O + NAD+ => Formate + 2 H+ + NADH in the cytoplasm. Aldehyde dehydrogenase  formaldehyde  NAD (EC 1.2.1.46), encoded by SS50377_17068-t26_1-p1.
- 2 H+ [cytoplasm] + Menaquinol 8 [cytoplasm] + 0.5 O2 [cytoplasm] => H2O [cytoplasm] + 2 H+ [extracellular] + Menaquinone 8 [cytoplasm]. CYTBD2, no gene assigned.

Arginine and proline metabolism;Urea cycle and metabolism of amino groups
- Carbamoyl phosphate + Ornithine => L-Citrulline + Phosphate in the cytoplasm. Ornithine carbamoyltransferase (EC 2.1.3.3), encoded by SS50377_15405-t26_1-p1.

Cofactor biosynthesis: Riboflavin biosynthesis
- ATP + FMN + 2 H+ => FAD + Diphosphate in the cytoplasm. ATP:FMN adenylyltransferase (EC 2.7.7.2), encoded by SS50377_13837-t26_1-p1.

Alternate Carbon, Butanediol Metabolism
- R Acetoin + CoA + NAD+ => Acetaldehyde + Acetyl-CoA + H+ + NADH in the cytoplasm. Acetoin dehydrogenase, encoded by SS50377_13007-t26_1-p1.

PHOSPHATIDYLINOSITOL PHOSPHATE METABOLISM
- H2O + 1-phosphatidyl-1D-myo-inositol 3-phosphate(3-) => 1-phosphatidyl-1D-myo-inositol(1-) + Phosphate in the cytoplasm. Phosphatidylinositol-3-phosphate 3-phosphatase (EC 3.1.3.64, 3.1.3.67), encoded by SS50377_10395.

Porphyrin and chlorophyll metabolism
- 4 Fe2+ + 4 H+ + O2 => 4 Iron (Fe3+) + 2 H2O in the extracellular. Fe(II):oxygen oxidoreductase Porphyrin and chlorophyll metabolism EC:1.16.3.1, encoded by SS50377_10981 or SS50377_11237 or SS50377_11262 or SS50377_11266 or SS50377_11802 or SS50377_12543 or SS50377_15233 or SS50377_jh079 or SS50377_jh080 or SS50377_jh081.
- ATP + H2O + Magnesium + Protoporphyrin => ADP + 3 H+ + Magnesium protoporphyrin + Phosphate in the cytoplasm. Mg-protoporphyrin IX magnesium-lyase (EC 6.6.1.1), encoded by SS50377_11762.

Tetrahydrobiopterin
- 6-Pyruvoyl-5,6,7,8-tetrahydropterin + 2 H+ + 2 NADPH => 2 NADP+ + Tetrahydrobiopterin in the cytoplasm. Sepiapterin reductase (EC 1.1.1.153), encoded by SS50377_11003 or SS50377_11010 or SS50377_13807 or SS50377_15294.

Asparagine metabolism
- L-Asparagine + H2O => L-Aspartate + Ammonium in the extracellular. L asparaginase  extracellular (EC 3.5.1.1, 3.5.5.4, 3.5.1.38), encoded by SS50377_11026 or SS50377_11027 or SS50377_12024 or SS50377_17563.

Amino Acid Metabolism
- L-Alanine + H2O + NAD+ => H+ + NADH + Ammonium + Pyruvate in the cytoplasm. L-alanine dehydrogenase (EC 1.4.1.1), encoded by SS50377_11392.

CoA Catabolism
- N-[(R)-pantothenoyl]-L-cysteinate + ATP => N-((R)-4-Phosphopantothenoyl)-L-cysteine + ADP + H+ in the cytoplasm. ATP:pantothenate 4-phosphotransferase Pantothenate and CoA biosynthesis EC:2.7.1.33, encoded by SS50377_11598 or SS50377_15886.

Tyrosine metabolism
- 3-(4-Hydroxyphenyl)pyruvate => 2-Hydroxy-3-(4-hydroxyphenyl)propenoate in the cytoplasm. 3-(4-Hydroxyphenyl)pyruvate keto-enol-isomerase (EC 5.3.2.1, 5.3.2.6), encoded by SS50377_11654 or SS50377_17015.

Drug metabolism - other enzymes
- 5-Phospho-alpha-D-ribose 1-diphosphate + Thioguanine => 6-Thioguanosine monophosphate + Diphosphate in the cytoplasm. Thioguanine phosphoribosyltransferase (EC 2.4.2.8), encoded by SS50377_11891 or SS50377_12266 or SS50377_14165 or SS50377_19061.

Glycine, serine and threonine metabolism
- L-Serine => 2-Aminoacrylate + H2O in the cytoplasm. L-Serine hydro-lyase (EC 4.3.1.17), encoded by SS50377_13052.
- Acetyl-CoA + Glycine => L-2-Amino-3-oxobutanoate + CoA + H+ in the cytoplasm. Acetyl-CoA:glycine C-acetyltransferase (EC 2.3.1.37, 2.3.1.29), encoded by SS50377_12195-t26_1-p1.

Drug metabolism - cytochrome P450
- H2O + Lidocaine => 2,6-Dimethylaniline + N,N-Diethylglycine + H+ in the extracellular. Lidocaine amidohydrolase (EC 3.1.1.1), encoded by SS50377_15407.

Aromatic Acid Breakdown
- H2O + Phenylacetyl-CoA => CoA + Phenylacetic acid in the cytoplasm. Phenylacetyl CoA thioesterase (EC 3.1.2.-, 3.1.2.23, 3.1.2.20), encoded by SS50377_17030 or SS50377_18664.
- 3 Nitrotyramine + H2O + O2 => 4 Hydroxy 3 Nitro Phenylacetaldehyde + Hydrogen peroxide + Ammonium in the extracellular. 3 Nitrotyramine oxygen oxidoreductase deaminating  flavin containing   periplasm, encoded by SS50377_14280-t26_1-p1.

TETRAHYDROBIOPTERIN METABOLISM
- 2,5-Diaminopyrimidine nucleoside triphosphate + 4 H+ => 2,5-Diamino-6-(5-triphosphoryl-3,4-trihydroxy-2-oxopentyl)- amino-4-oxopyrimidine in the cytoplasm. GTP 7,8-8,9-dihydrolase Folate biosynthesis EC:3.5.4.16, encoded by SS50377_17813.

UREA CYCLE
- (S)-2-Aminobutanoate + 2-Oxoglutarate => 2-Oxobutanoate + L-Glutamate in the cytoplasm. Alanine Transaminase (EC 2.6.1.42), encoded by SS50377_19068.

ATP-driven transport
- ATP [cytoplasm] + H2O [cytoplasm] + L-Serine [extracellular] => ADP [cytoplasm] + H+ [cytoplasm] + Phosphate [cytoplasm] + L-Serine [cytoplasm]. L-serine transport via ABC system, no gene assigned.
- ATP [cytoplasm] + Glycine [extracellular] + H2O [cytoplasm] => ADP [cytoplasm] + Glycine [cytoplasm] + H+ [cytoplasm] + Phosphate [cytoplasm]. Glycine transport via ABC system, no gene assigned.

Folate biosynthesis
- 10-Formyltetrahydrofolate + ATP + L-Glutamate => 10-Formyltetrahydrofolyl L-glutamate + ADP + Phosphate in the cytoplasm. 10-Formyltetrahydrofolate:L-glutamate ligase (ADP-forming) (EC 6.3.2.17), no gene assigned.

Fatty acid synthesis
- ATP + CoA + Decanoate (n-C10:0) => AMP + Decanoyl-CoA (n-C10:0CoA) + Diphosphate in the cytoplasm. Butyrate Coenzyme A Ligase, no gene assigned.

Vitamins & Cofactor Biosynthesis
- L-Malate + NADP+ => H+ + NADPH + Oxaloacetate in the cytoplasm. MDHy (EC 1.1.1.299, 1.1.1.82), no gene assigned.
- H+ + NADH + Oxaloacetate => L-Malate + NAD+ in the cytoplasm. MDHi2 (EC 1.1.1.299, 1.1.1.37), no gene assigned.

Transport, thylakoid lumen
- ATP + H2O => ADP + Chlorophyllide a + H+ + Phosphate in the cytoplasm. Chlorophyllide a transport via ABC system, thylakoid lumen, encoded by SS50377_16376-t26_1-p1.
- ATP + H2O => ADP + Chlorophyllide a + H+ + Phosphate in the cytoplasm. Chlorophyllide a transport via ABC system, thylakoid lumen, encoded by SS50377_16376-t26_1-p1.

Alanine and aspartate metabolism;Nitrogen metabolism
- L-Asparagine + H2O + H+ => L-Aspartate + Ammonium in the cytoplasm. Asparaginase (EC 3.5.1.1, 3.5.5.4, 3.5.1.38), encoded by SS50377_12024-t26_1-p1.

Phenylalanine, tyrosine and tryptophan biosynthesis
- L-Glutamate + Phenylpyruvate => 2-Oxoglutarate + L-Phenylalanine in the cytoplasm. L-Phenylalanine:2-oxoglutarate aminotransferase, chloroplast (EC 2.6.1.9, 2.6.1.57, 2.6.1.5, 2.6.1.1), encoded by SS50377_16236-t26_1-p1.

Pyruvate metabolism;CO2 fixation
- CoA + 2 Oxidized ferredoxin + 3 H+ + Pyruvate => Acetyl-CoA + CO2 + 2 Reduced ferredoxin in the cytoplasm. Pyruvate synthase (EC 1.2.7.1, 1.2.7.11), encoded by SS50377_15961-t26_1-p1.

Quinone Biosynthesis
- 2-Octaprenyl-6-hydroxyphenol (5 repeating units) + S-Adenosyl-L-methionine => 2-Octaprenyl-6-methoxyphenol (5 repeating units) + S-Adenosyl-L-homocysteine + H+ in the cytoplasm. OHPHM6n, encoded by SS50377_13060-t26_1-p1.

Carbon fixation
- H+ + NADPH + Oxaloacetate => L-Malate + NADP+ in the cytoplasm. Malate dehydrogenase (NADP+) (EC 1.1.1.299, 1.1.1.82), encoded by SS50377_15717-t26_1-p1.

C5-Branched dibasic acid metabolism
- ATP + CoA + Itaconate => ADP + Itaconyl CoA + Phosphate in the cytoplasm. Itaconate  CoA ligase  ADP forming   mitochondrial (EC 6.2.1.5), encoded by SS50377_10513 or SS50377_17557.

Retinol metabolism
- H+ + NADPH + All-trans-Retinol => All-trans-13,14-Dihydroretinol + NADP+ in the cytoplasm. Retinol saturase, encoded by SS50377_15222-t26_1-p1.

Pentose phosphate pathway;Carbon fixation
- D-Erythrose 4-phosphate + D-Xylulose 5-phosphate => Beta-D-Fructose 6-phosphate + Glyceraldehyde 3-phosphate in the cytoplasm. Transketolase 2 (EC 2.2.1.1), encoded by SS50377_13486-t26_1-p1.

R Group Synthesis
- Rtotal c + CoA => Rtotalcoa c in the cytoplasm. R group coenzyme a ligase, no gene assigned.
- Rtotalcoa c => Palmitoyl-CoA (n-C16:0CoA) in the cytoplasm. R group to palmitate conversion, no gene assigned.

Amino acid metabolism: Cysteine and Methionine metabolism
- 6 Reduced ferredoxin + 7 H+ + Sulfite => 6 Oxidized ferredoxin + 3 H2O + Hydrogen sulfide in the cytoplasm. Ferredoxin-sulfite reductase, no gene assigned.

Glutathione metabolism
- Reduced glutathione + H2O => Cys Gly + L-Glutamate in the cytoplasm. Glutathione hydralase (periplasmic) (EC 3.4.19.13), no gene assigned.

Valine, leucine and isoleucine biosynthesis
- (S)-2-Acetolactate => 3-Hydroxy-3-methyl-2-oxobutanoic acid in the cytoplasm. Ketol-acid reductoisomerase,  3-Hydroxy-3-methyl-2-oxobutanoic acid forming (EC 5.4.99.3, 1.1.1.86), no gene assigned.
- 3-Hydroxy-3-methyl-2-oxobutanoic acid + H+ + NADPH => (R)-2,3-Dihydroxy-3-methylbutanoate + NADP+ in the cytoplasm. Ketol-acid reductoisomerase, (R)-2,3-Dihydroxy-3-methylbutanoate forming (EC 1.1.1.86), no gene assigned.

PHAs Metabolism
- 3-Oxotetradecanoyl-CoA + H+ + NADPH => (R)-3-hydroxytetradecanoyl-coa + NADP+ in the cytoplasm. 3R  3 Hydroxyacyl CoANADP oxidoreductase (EC 1.1.1.36), no gene assigned.
- (R)-3-Hydroxytetradecanoyl-[acyl-carrier protein] + CoA => Acyl carrier protein + (R)-3-hydroxytetradecanoyl-coa in the cytoplasm. 3 Hydroxyacyl ACPCoA Transacylase, no gene assigned.

Triacylglycerol biosynthesis
- 1,2-Diacyl-sn-glycerol(20:5(5Z,8Z,11Z,14Z,17Z)/20:5(5Z,8Z,11Z,14Z,17Z)) + Phosphatidylcholine(20:5(5Z,8Z,11Z,14Z,17Z)/20:4(5Z,8Z,11Z,14Z)) => 1-20:5(5Z,8Z,11Z,14Z,17Z)-2-lysophosphatidylcholine + Triacylglycerol (20:5(5Z,8Z,11Z,14Z,17Z)/20:5(5Z,8Z,11Z,14Z,17Z)/20:4(5Z,8Z,11Z,14Z)) in the cytoplasm. Phospholipid: diacylglycerol acyltransferase (20:5(5Z,8Z,11Z,14Z,17Z)/20:5(5Z,8Z,11Z,14Z,17Z)/20:4(5Z,8Z,11Z,14Z)), no gene assigned.
- 1,2-Diacyl-sn-glycerol(20:5(5Z,8Z,11Z,14Z,17Z)/20:5(5Z,8Z,11Z,14Z,17Z)) + Phosphatidylethanolamine(20:5(5Z,8Z,11Z,14Z,17Z)/20:4(5Z,8Z,11Z,14Z)) => 1-20:5(5Z,8Z,11Z,14Z,17Z)-2-lysophosphatidylethanolamine + Triacylglycerol (20:5(5Z,8Z,11Z,14Z,17Z)/20:5(5Z,8Z,11Z,14Z,17Z)/20:4(5Z,8Z,11Z,14Z)) in the cytoplasm. Phospholipid: diacylglycerol acyltransferase (20:5(5Z,8Z,11Z,14Z,17Z)/20:5(5Z,8Z,11Z,14Z,17Z)/20:4(5Z,8Z,11Z,14Z)), no gene assigned.

Pyridoxine Metabolism
- 2 H2O + Ammonium + 0.5 O2 + Pyridoxal => 2 Hydrogen peroxide + Pyridoxamine in the cytoplasm. Pyridoxal oxidase (EC 1.4.3.5), no gene assigned.

Triacylglycerol degradation
- 1,2-Diacyl-sn-glycerol(18:0/18:2(9Z,12Z)) + H2O => H+ + Linoleic acid (all cis C18:2) n-6 + 1-monoacylglycerol (18:0) in the cytoplasm. Diacylglycerol acylhydrolase (18:0/18:2(9Z,12Z)), no gene assigned.
- 1,2-Diacyl-sn-glycerol(18:0/14:0) + H2O => H+ + 1-monoacylglycerol (18:0) + Tetradecanoate (n-C14:0) in the cytoplasm. Diacylglycerol acylhydrolase (18:0/14:0), no gene assigned.

Phosphate and sulfur
- 3 H2O + Hydrogen sulfide + 3 NADP+ => 4 H+ + 3 NADPH + Sulfite in the cytoplasm. Sulfite reductase  NADPH2 (EC 1.8.1.2), no gene assigned.

Vitamin B6 metabolism
- Pyridoxamine + Pyruvate => L-Alanine + Pyridoxal in the cytoplasm. Pyridoxamine-pyruvic transaminase, no gene assigned.

Fatty acid elongation in mitochondria
- H+ + NADPH + Trans-Oct-2-enoyl-CoA => NADP+ + Octanoyl-CoA (n-C8:0CoA) in the cytoplasm. Trans-2-enoyl-CoA reductase (NADPH) (C8:0) (EC 1.3.1.38, 1.3.1.8), no gene assigned.

Secondary transporters
- Sodium [cytoplasm] + Sulfite [cytoplasm] => Sodium [extracellular] + Sulfite [extracellular]. HMR 3951, no gene assigned.